One subsystem of SRR9205930.asm1 (Gibbons-Lab/2021_microbiome_course_data), a genome-scale metabolic model of an organism or community that the file does not name: 4 reactions and 3 genes.
The model file names no subsystems; reactions are grouped by the subsystem or pathway that their identifiers have in BiGG, VMH, KEGG or MetaCyc, so a group may be only a fragment of its pathway.

1. CT6PT
   CTP + D-Tagatose 6-phosphate -> CDP + H+ + D-Tagatose 1,6-biphosphate  (cytosol)
   Genes: k141_21_118

2. Aldose 1-epimerase (galactose), EC 5.1.3.3
   Beta D-Galactose -> D-Galactose  (cytosol)
   Genes: k141_28_22
   Rhea 28675, 28676; MetaNetX MNXR99987

3. Raffinose galactohydrolase, EC 3.2.1.22
   H2O + Raffinose -> D-Galactose + Sucrose  (cytosol)
   Genes: k141_41_44
   KEGG R01103, R06070; MetaNetX MNXR103419

4. UT6PT
   D-Tagatose 6-phosphate + UTP -> H+ + D-Tagatose 1,6-biphosphate + UDP  (cytosol)
   Genes: k141_21_118

Subsystem: Galactose metabolism